De Novo Triacylglycerol Biosynthesis TG(20:3(5Z,8Z,11Z)/16:1(9Z)/24:1(15Z)) (SMP0023116, PW023991)

Organism: Homo sapiens
Category: Metabolic

Description
A triglyceride (TG, triacylglycerol, TAG, or triacylglyceride) is an ester derived from glycerol and three fatty acids. Triglycerides are the main constituents of body fat in humans and other animals, as well as vegetable fat. They are also present in the blood to enable the bidirectional transference of adipose fat and blood glucose from the liver, and are a major component of human skin oils. (Wikipedia) De novo biosynthesis of triglycerides is also known as the phosphatidic acid pathway, and it is mainly associated with the liver and adipose tissue. All membrane-localized enzymes are coloured dark green in the image. First, dihydroxyacetone phosphate (or glycerone phosphate) from glycolysis is used by the cytosolic enzyme glycerol-3-phosphate dehydrogenase [NAD(+)] to synthesize sn-glycerol 3-phosphate. Second, the mitochondrial outer membrane enzyme glycerol-3-phosphate acyltransferase esterifies an acyl-group to the sn-1 position of sn-glycerol 3-phosphate to form 1-acyl-sn-glycerol 3-phosphate (lysophosphatidic acid or LPA). The next three steps are localized to the endoplasmic reticulum membrane. The enzyme 1-acyl-sn-glycerol-3-phosphate acyltransferase converts LPA into phosphatidic acid (1,2-diacyl-sn-glycerol 3-phosphate) by esterifying an acyl-group to the sn-2 position of the glycerol backbone. Next, magnesium-dependent phosphatidate phosphatase catalyzes the conversion of phosphatidic acid into diacylglycerol. Last, the enzyme diacylglycerol O-acyltransferase synthesizes triacylglycerol from diacylglycerol and a fatty acyl-CoA.

Reactions
1. NADH + Dihydroxyacetone phosphate + Hydrogen Ion => NAD + Glycerol 3-phosphate; enzyme: Glycerol-3-phosphate dehydrogenase [NAD(+)], cytoplasmic (GPD1)
2. Meadoyl-CoA + Glycerol 3-phosphate => Coenzyme A + LPA(20:3(5Z,8Z,11Z)/0:0); enzyme: Glycerol-3-phosphate acyltransferase 1, mitochondrial (GPAM)
3. LPA(20:3(5Z,8Z,11Z)/0:0) + Palmitoleyl-CoA => Coenzyme A + PA(20:3(5Z,8Z,11Z)/16:1(9Z)); enzyme: 1-acyl-sn-glycerol-3-phosphate acyltransferase alpha (AGPAT1)
4. PA(20:3(5Z,8Z,11Z)/16:1(9Z)) + Water => DG(20:3(5Z,8Z,11Z)/16:1(9Z)/0:0) + Phosphate; enzyme: Phosphatidate phosphatase LPIN1 (LPIN1)
5. DG(20:3(5Z,8Z,11Z)/16:1(9Z)/0:0) + Nervonoyl-CoA => Coenzyme A + TG(20:3(5Z,8Z,11Z)/16:1(9Z)/24:1(15Z)); enzyme: Diacylglycerol O-acyltransferase 1 (DGAT1)

Linked pathways
Glycolysis via Dihydroxyacetone phosphate

Proteins
Glycerol-3-phosphate acyltransferase 1, mitochondrial (GPAM, Q9HCL2); Glycerol-3-phosphate dehydrogenase [NAD(+)], cytoplasmic (GPD1, P21695); 1-acyl-sn-glycerol-3-phosphate acyltransferase alpha (AGPAT1, Q99943); Diacylglycerol O-acyltransferase 1 (DGAT1, O75907); Phosphatidate phosphatase LPIN1 (LPIN1, Q14693)

Metabolites
Coenzyme A; DG(20:3(5Z,8Z,11Z)/16:1(9Z)/0:0); Dihydroxyacetone phosphate; Glycerol 3-phosphate; Hydrogen Ion; LPA(20:3(5Z,8Z,11Z)/0:0); Meadoyl-CoA; NAD; NADH; Nervonoyl-CoA; PA(20:3(5Z,8Z,11Z)/16:1(9Z)); Palmitoleyl-CoA; Phosphate; TG(20:3(5Z,8Z,11Z)/16:1(9Z)/24:1(15Z)); Water

References
PMID 18238778, PMID 21873652, PMID 16214399, PMID 8944226, PMID 24549054, PMID 7772607, PMID 14702039, PMID 17974005